Riboflavin metabolism in Selenomonas artemidis (metagenomic species pangenome msp_0603c)
Subsystem of Gut microbiome atlas model msp_0603c, a genome-scale metabolic model of Selenomonas artemidis (metagenomic species pangenome msp_0603c). It holds 10 reactions.
The model file names no subsystems; reactions are grouped by the subsystem or pathway that their identifiers have in BiGG, VMH, KEGG or MetaCyc, so a group may be only a fragment of its pathway.

- 3 H2O + GTP → PPi + Formate + H+ + 2,5-Diamino-6-(5'-phosphoribosylamino)-4-pyrimidineone in the cytosol. GTP 7,8-8,9-dihydrolase (pyrophosphate-forming) (EC 3.5.4.25), no gene assigned.
- H2O + H+ + 2,5-Diamino-6-(5'-phosphoribosylamino)-4-pyrimidineone → NH3 + 5-Amino-6--5-phosphoribosylaminouracil in the cytosol. 2,5-Diamino-6-hydroxy-4-(5-phosphoribosylamino)-pyrimidine (EC 3.5.4.26), no gene assigned.
- NADPH + H+ + 5-Amino-6--5-phosphoribosylaminouracil → NADP + 5-Amino-6--5-phosphoribitylaminouracil in the cytosol. 5-amino-6-(5-phosphoribitylamino)uracil:NADP+ 1'-oxidoreductase (EC 1.1.1.193), no gene assigned.
- H2O + 5-Amino-6--5-phosphoribitylaminouracil → Phosphate + H+ + 4--1-D-Ribitylamino-5-aminouracil in the cytosol. pyrimidine phosphatase (EC 3.1.3.-), no gene assigned.
- 4--1-D-Ribitylamino-5-aminouracil + 3-4-dihydroxy-2-butanone4-phosphate ⇌ 2 H2O + Phosphate + H+ + 6-7-Dimethyl-8--1-D-ribityllumazine in the cytosol. 6,7-Dimethyl-8-(1-D-ribityl)lumazine:6,7-dimethyl-8-(1-D-ribityl) (EC 2.5.1.9), no gene assigned.
- 2 6-7-Dimethyl-8--1-D-ribityllumazine → Riboflavin + 4--1-D-Ribitylamino-5-aminouracil in the cytosol. 6,7-Dimethyl-8-(1-D-ribityl)lumazine:6,7-dimethyl-8-(1-D-ribityl) (EC 2.5.1.9), no gene assigned.
- ATP + Riboflavin → ADP + FMN in the cytosol. ATP:riboflavin 5'-phosphotransferase (EC 2.7.1.26), no gene assigned.
- ATP + FMN → PPi + FAD in the cytosol. ATP:FMN adenylyltransferase (EC 2.7.7.2), no gene assigned.
- H2O + FMN → Phosphate + H+ + Riboflavin in the cytosol. Riboflavin-5-phosphate phosphohydrolase (acid optimum) (EC 3.1.3.2), no gene assigned.
- D-Ribulose5-phosphate → Formate + H+ + 3-4-dihydroxy-2-butanone4-phosphate in the cytosol. 3,4-Dihydroxy-2-butanone 4-phosphate synthase (EC 4.1.99.12), no gene assigned.